A KEGG organism pathway
Organism: Brevibacillus sp. HD3.3A (Prokaryotes > Bacteria > Bacilli > Brevibacillus)
Genes are placed on KEGG's reference pathway by orthology. The organism may not use every step.
Only part of this genome's gene assignments is listed here. (part 4 of 5)

Further reactions:
- 5-Amino-6-(5'-phosphoribosylamino)uracil <=> 5-Amino-6-(5'-phospho-D-ribitylamino)uracil. 5-Amino-6-(5'-phospho-D-ribitylamino)uracil + NADP+ <=> 5-Amino-6-(5'-phosphoribosylamino)uracil + NADPH + H+ (R03458, EC 1.1.1.193). Catalysed by diaminohydroxyphosphoribosylaminopyrimidine deaminase / 5-amino-6-(5-phosphoribosylamino)uracil reductase: ribD.
- 5-Amino-6-(1-D-ribitylamino)uracil + L-3,4-Dihydroxybutan-2-one 4-phosphate <=> 6,7-Dimethyl-8-(D-ribityl)lumazine. 5-Amino-6-(1-D-ribitylamino)uracil + L-3,4-Dihydroxybutan-2-one 4-phosphate <=> 6,7-Dimethyl-8-(D-ribityl)lumazine + 2 H2O + Orthophosphate (R04457, EC 2.5.1.78). Catalysed by 6,7-dimethyl-8-ribityllumazine synthase: ribE (HP435_23490).
- 4-Hydroxybenzoate + all-trans-Polyprenyl diphosphate <=> 4-Hydroxy-3-polyprenylbenzoate. all-trans-Polyprenyl diphosphate + 4-Hydroxybenzoate <=> 4-Hydroxy-3-polyprenylbenzoate + Diphosphate (R05000, EC 2.5.1.39). Catalysed by 4-hydroxybenzoate polyprenyltransferase: ubiA (HP435_12765).
- 2,3,4,5-Tetrahydrodipicolinate <=> N-Acetyl-L-2-amino-6-oxopimelate. 2,3,4,5-Tetrahydrodipicolinate + Acetyl-CoA + H2O <=> N-Acetyl-L-2-amino-6-oxopimelate + CoA (R04364, EC 2.3.1.89). Catalysed by tetrahydrodipicolinate N-acetyltransferase: dapD (HP435_18555).
- L-Homoserine <=> O-Succinyl-L-homoserine. Succinyl-CoA + L-Homoserine <=> CoA + O-Succinyl-L-homoserine (R01777, EC 2.3.1.46). Catalysed by homoserine O-succinyltransferase/O-acetyltransferase: metA (HP435_04500).
- L-Homoserine <=> O-Phospho-L-homoserine. ATP + L-Homoserine <=> ADP + O-Phospho-L-homoserine (R01771, EC 2.7.1.39). Catalysed by homoserine kinase: thrB (HP435_09795).
- L-Homocysteine <=> L-Methionine. 5-Methyltetrahydrofolate + L-Homocysteine <=> Tetrahydrofolate + L-Methionine (R00946, EC 2.1.1.13). Catalysed by 5-methyltetrahydrofolate--homocysteine methyltransferase: metH (HP435_11415).
- L-Homocysteine <=> L-Methionine. 5-Methyltetrahydropteroyltri-L-glutamate + L-Homocysteine <=> Tetrahydropteroyltri-L-glutamate + L-Methionine (R04405, EC 2.1.1.14). Catalysed by 5-methyltetrahydropteroyltriglutamate--homocysteine methyltransferase: metE (HP435_14255).
- Phenylacetic acid <=> Phenylacetyl-CoA. ATP + Phenylacetic acid + CoA <=> AMP + Diphosphate + Phenylacetyl-CoA (R02539, EC 6.2.1.30). Catalysed by phenylacetate-CoA ligase: paaF (HP435_24500).
- Phenylacetyl-CoA <=> 2-(1,2-Epoxy-1,2-dihydrophenyl)acetyl-CoA. Phenylacetyl-CoA + Oxygen + NADPH + H+ <=> 2-(1,2-Epoxy-1,2-dihydrophenyl)acetyl-CoA + H2O + NADP+ (R09838, EC 1.14.13.149). Catalysed by ring-1,2-phenylacetyl-CoA epoxidase subunit PaaA: paaA (HP435_24425); ring-1,2-phenylacetyl-CoA epoxidase subunit PaaB: paaB (HP435_24420); ring-1,2-phenylacetyl-CoA epoxidase subunit PaaC: paaC (HP435_24415); ring-1,2-phenylacetyl-CoA epoxidase subunit PaaD: paaJ (HP435_24410).
- 5-Carboxy-2-pentenoyl-CoA <=> (3S)-3-Hydroxyadipyl-CoA. 5-Carboxy-2-pentenoyl-CoA + H2O <=> (3S)-3-Hydroxyadipyl-CoA (R06942, EC 4.2.1.17). Catalysed by enoyl-CoA hydratase: HP435_24495.
- 4-Methyl-2-oxopentanoate + Thiamin diphosphate <=> 3-Methyl-1-hydroxybutyl-ThPP + CO2 (R07601, EC 1.2.4.4). Catalysed by 2-oxoisovalerate dehydrogenase E1 component subunit alpha: pdhA (HP435_15415); 2-oxoisovalerate dehydrogenase E1 component subunit beta: HP435_12260.
- 3-Methyl-1-hydroxybutyl-ThPP + Enzyme N6-(lipoyl)lysine <=> [Dihydrolipoyllysine-residue (2-methylpropanoyl)transferase] S-(3-methylbutanoyl)dihydrolipoyllysine + Thiamin diphosphate (R07602, EC 1.2.4.4). Catalysed by 2-oxoisovalerate dehydrogenase E1 component subunit alpha: pdhA; 2-oxoisovalerate dehydrogenase E1 component subunit beta: HP435_12260.
- N-Acetyl-L-glutamate <=> N-Acetyl-L-glutamate 5-phosphate. ATP + N-Acetyl-L-glutamate <=> ADP + N-Acetyl-L-glutamate 5-phosphate (R02649, EC 2.7.2.8). Catalysed by acetylglutamate kinase: argB (HP435_25965).
- N-Acetyl-L-glutamate 5-phosphate <=> N-Acetyl-L-glutamate 5-semialdehyde. N-Acetyl-L-glutamate 5-semialdehyde + Orthophosphate + NADP+ <=> N-Acetyl-L-glutamate 5-phosphate + NADPH + H+ (R03443, EC 1.2.1.38). Catalysed by N-acetyl-gamma-glutamyl-phosphate reductase: argC (HP435_25970).
- Anthraniloyl-CoA <=> 2-Methylquinolin-4-ol. Anthraniloyl-CoA + 2 Malonyl-CoA <=> 2-Methylquinolin-4-ol + 3 CO2 + 3 CoA (R12049, EC 2.3.1.-). Catalysed by acyl carrier protein: acpP (HP435_17175).
- Indoleglycerol phosphate <=> Indole. Indoleglycerol phosphate <=> Indole + D-Glyceraldehyde 3-phosphate (R02340, EC 4.2.1.20). Catalysed by tryptophan synthase alpha chain: trpA (HP435_12840).
- 2-Dehydro-3-deoxy-D-arabino-heptonate 7-phosphate <=> 3-Dehydroquinate. 2-Dehydro-3-deoxy-D-arabino-heptonate 7-phosphate <=> 3-Dehydroquinate + Orthophosphate (R03083, EC 4.2.3.4). Catalysed by 3-dehydroquinate synthase: aroB (HP435_12805).
- Shikimate 3-phosphate <=> 5-O-(1-Carboxyvinyl)-3-phosphoshikimate. Phosphoenolpyruvate + Shikimate 3-phosphate <=> Orthophosphate + 5-O-(1-Carboxyvinyl)-3-phosphoshikimate (R03460, EC 2.5.1.19). Catalysed by 3-phosphoshikimate 1-carboxyvinyltransferase: aroA (HP435_12855).
- 5-O-(1-Carboxyvinyl)-3-phosphoshikimate <=> Chorismate. 5-O-(1-Carboxyvinyl)-3-phosphoshikimate <=> Chorismate + Orthophosphate (R01714, EC 4.2.3.5). Catalysed by chorismate synthase: aroC (HP435_12800).
- Acetyl phosphate <=> Acetyl-CoA. Acetyl-CoA + Orthophosphate <=> CoA + Acetyl phosphate (R00230, EC 2.3.1.8). Catalysed by putative phosphotransacetylase: pduL (HP435_27200).
- Acetate <=> Acetyl-CoA. ATP + Acetate + CoA <=> AMP + Diphosphate + Acetyl-CoA (R00235, EC 6.2.1.1). Catalysed by acetyl-CoA synthetase: acsA (HP435_10955).
- Thiamin monophosphate <=> Thiamine. Thiamin monophosphate + H2O <=> Thiamine + Orthophosphate (R02135, EC 3.1.3.1, 3.1.3.100). Catalysed by alkaline phosphatase: HP435_24720; ribosome biogenesis GTPase / thiamine phosphate phosphatase: rsgA (HP435_17690), rsgA (HP435_21240).
- (S)-Allantoin <=> Allantoate. (S)-Allantoin + H2O <=> Allantoate (R02425, EC 3.5.2.5). Catalysed by allantoinase: pyrC (HP435_06525).
- L-Threonine <=> 2-Oxobutanoate. L-Threonine <=> 2-Oxobutanoate + Ammonia (R00996, EC 4.3.1.19). Catalysed by threonine dehydratase: ilvA.
- 7,8-Dihydroneopterin 3'-triphosphate <=> 6-Pyruvoyltetrahydropterin. 7,8-Dihydroneopterin 3'-triphosphate <=> 6-Pyruvoyltetrahydropterin + Triphosphate (R04286, EC 4.2.3.12). Catalysed by 6-pyruvoyltetrahydropterin/6-carboxytetrahydropterin synthase: queD.
- Ammonia <=> L-Glutamine. ATP + L-Glutamate + Ammonia <=> ADP + Orthophosphate + L-Glutamine (R00253, EC 6.3.1.2). Catalysed by glutamine synthetase: glnA (HP435_16330), glnA (HP435_24065).
- Chorismate <=> Anthranilate. Chorismate + Ammonia <=> Anthranilate + Pyruvate + H2O (R00985, EC 4.1.3.27). Catalysed by anthranilate synthase component I: trpE (HP435_12815).
- Chorismate <=> Anthranilate. Chorismate + L-Glutamine <=> Anthranilate + Pyruvate + L-Glutamate (R00986, EC 4.1.3.27). Catalysed by anthranilate synthase component I: trpE.
- 1-(2-Carboxyphenylamino)-1-deoxy-D-ribulose 5-phosphate <=> Indoleglycerol phosphate. 1-(2-Carboxyphenylamino)-1-deoxy-D-ribulose 5-phosphate <=> Indoleglycerol phosphate + CO2 + H2O (R03508, EC 4.1.1.48). Catalysed by indole-3-glycerol phosphate synthase: trpC (HP435_12825).
- Indoleglycerol phosphate <=> L-Tryptophan. L-Serine + Indoleglycerol phosphate <=> L-Tryptophan + D-Glyceraldehyde 3-phosphate + H2O (R02722, EC 4.2.1.20). Catalysed by tryptophan synthase alpha chain: trpA.
- (2R)-O-Phospho-3-sulfolactate <=> (2R)-3-Sulfolactate. (2R)-O-Phospho-3-sulfolactate + H2O <=> (2R)-3-Sulfolactate + Orthophosphate (R05789, EC 3.1.3.71). Catalysed by 2-phosphosulfolactate phosphatase: HP435_14745.
- (2R)-3-Sulfolactate <=> 3-Sulfopyruvate. (2R)-3-Sulfolactate + NAD+ <=> 3-Sulfopyruvate + NADH + H+ (R07136, EC 1.1.1.37). Catalysed by malate dehydrogenase: mdh.
- L-Arginine <=> L-Ornithine + Urea. L-Arginine + H2O <=> L-Ornithine + Urea (R00551, EC 3.5.3.1). Catalysed by arginase: rocF (HP435_01780).
- L-Tyrosine <=> 3-(4-Hydroxyphenyl)pyruvate. L-Tyrosine + 2-Oxoglutarate <=> 3-(4-Hydroxyphenyl)pyruvate + L-Glutamate (R00734, EC 2.6.1.9). Catalysed by histidinol-phosphate aminotransferase: hisC.
- 3-(4-Hydroxyphenyl)pyruvate <=> Homogentisate. 3-(4-Hydroxyphenyl)pyruvate + Oxygen <=> Homogentisate + CO2 (R02521, EC 1.13.11.27). Catalysed by 4-hydroxyphenylpyruvate dioxygenase: hppD (HP435_20925).
- 3-Oxopropanoate <=> Acetyl-CoA. 3-Oxopropanoate + CoA + NAD+ <=> Acetyl-CoA + CO2 + NADH + H+ (R00705, EC 1.2.1.18, 1.2.1.27). Catalysed by malonate-semialdehyde dehydrogenase (acetylating) / methylmalonate-semialdehyde dehydrogenase: HP435_10080.
- 3-Oxopropanoate <=> Acetyl-CoA. 3-Oxopropanoate + CoA + NADP+ <=> Acetyl-CoA + CO2 + NADPH + H+ (R00706, EC 1.2.1.18). Catalysed by malonate-semialdehyde dehydrogenase (acetylating) / methylmalonate-semialdehyde dehydrogenase: HP435_10080.
- O-Phospho-L-homoserine <=> L-Threonine. O-Phospho-L-homoserine + H2O <=> L-Threonine + Orthophosphate (R01466, EC 4.2.3.1). Catalysed by threonine synthase: thrC (HP435_09790).
- Acetoacetate <=> (R)-3-Hydroxybutanoate. (R)-3-Hydroxybutanoate + NAD+ <=> Acetoacetate + NADH + H+ (R01361, EC 1.1.1.30). Catalysed by 3-hydroxybutyrate dehydrogenase: HP435_02280.
- GTP <=> (8S)-3',8-Cyclo-7,8-dihydroguanosine 5'-triphosphate. GTP + S-Adenosyl-L-methionine + Reduced acceptor <=> (8S)-3',8-Cyclo-7,8-dihydroguanosine 5'-triphosphate + 5'-Deoxyadenosine + L-Methionine + Acceptor (R09394, EC 4.1.99.22). Catalysed by GTP 3',8-cyclase: moaA (HP435_08155), moaA (HP435_11290).
- (8S)-3',8-Cyclo-7,8-dihydroguanosine 5'-triphosphate <=> Precursor Z. (8S)-3',8-Cyclo-7,8-dihydroguanosine 5'-triphosphate + H2O <=> Precursor Z + Diphosphate (R11372, EC 4.6.1.17). Catalysed by cyclic pyranopterin monophosphate synthase: moaC (HP435_20265).
- Molybdopterin <=> Adenylated molybdopterin. ATP + Molybdopterin <=> Diphosphate + Adenylated molybdopterin (R09726, EC 2.7.7.75). Catalysed by molybdopterin adenylyltransferase: HP435_08225.
- 8-Amino-7-(carboxyamino)nonanoate <=> Dethiobiotin. 8-Amino-7-(carboxyamino)nonanoate + ATP <=> Dethiobiotin + ADP + Orthophosphate (R12934, EC 6.3.3.3). Catalysed by dethiobiotin synthetase: bioD.
- Decaprenol phosphate + UDP-N-acetyl-D-glucosamine <=> GlcNAc-pyrophosphoryldecaprenol. UDP-N-acetyl-D-glucosamine + Decaprenol phosphate <=> UMP + GlcNAc-pyrophosphoryldecaprenol (R12075, EC 2.7.8.35). Catalysed by UDP-GlcNAc:undecaprenyl-phosphate/decaprenyl-phosphate GlcNAc-1-phosphate transferase: HP435_26325.
- S-Adenosyl-L-homocysteine <=> L-Homocysteine. S-Adenosyl-L-homocysteine + H2O <=> Adenosine + L-Homocysteine (R00192, EC 3.13.2.1). Catalysed by adenosylhomocysteinase: HP435_18250.
- Agmatine <=> Putrescine. Agmatine + H2O <=> Putrescine + Urea (R01157, EC 3.5.3.11). Catalysed by agmatinase: speB (HP435_22365), speB (HP435_26750).
- L-Glutamate <=> L-Glutamyl 5-phosphate. ATP + L-Glutamate <=> ADP + L-Glutamyl 5-phosphate (R00239, EC 2.7.2.11). Catalysed by glutamate 5-kinase: proB (HP435_23975).
- [Lipoyl-carrier protein E2]-N6-octanoyl-L-lysine <=> Enzyme N6-(dihydrolipoyl)lysine. [Lipoyl-carrier protein E2]-N6-octanoyl-L-lysine + [Fe-S] cluster scaffold protein carrying a [4Fe-4S]2+ cluster + 2 S-Adenosyl-L-methionine + 2 Reduced [2Fe-2S] ferredoxin + 8 H+ <=> Enzyme N6-(dihydrolipoyl)lysine + [Fe-S] cluster scaffold protein + 2 Hydrogen sulfide + 4 Fe2+ + 2 L-Methionine + 2 5'-Deoxyadenosine + 2 Oxidized [2Fe-2S] ferredoxin (R12423, EC 2.8.1.8). Catalysed by lipoyl synthase: lipA.
- L-Ornithine <=> L-Glutamate 5-semialdehyde. L-Ornithine + 2-Oxoglutarate <=> L-Glutamate 5-semialdehyde + L-Glutamate (R00667, EC 2.6.1.13). Catalysed by ornithine--oxo-acid transaminase: HP435_11625.
- 3-Phospho-D-glycerate <=> 3-Phosphonooxypyruvate. 3-Phospho-D-glycerate + NAD+ <=> 3-Phosphonooxypyruvate + NADH + H+ (R01513, EC 1.1.1.95). Catalysed by D-3-phosphoglycerate dehydrogenase / 2-oxoglutarate reductase: HP435_11780, serA (HP435_12540).
- 4-Aminobutanoate <=> Succinate semialdehyde. 4-Aminobutanoate + 2-Oxoglutarate <=> Succinate semialdehyde + L-Glutamate (R01648, EC 2.6.1.19). Catalysed by 4-aminobutyrate aminotransferase / (S)-3-amino-2-methylpropionate transaminase / 5-aminovalerate transaminase: gabT.
- L-Arogenate <=> L-Phenylalanine. L-Arogenate <=> L-Phenylalanine + H2O + CO2 (R00691, EC 4.2.1.51). Catalysed by prephenate dehydratase: pheA.
- L-Glutamate 5-semialdehyde <=> L-Glutamate. L-Glutamate 5-semialdehyde + NADP+ + H2O <=> L-Glutamate + NADPH + H+ (R13148, EC 1.2.1.88). Catalysed by 1-pyrroline-5-carboxylate dehydrogenase: pruA (HP435_03830).
- UDP-N-acetyl-alpha-D-glucosamine <=> UDP-N-acetyl-D-mannosamine (R00420, EC 5.1.3.14). Catalysed by UDP-N-acetylglucosamine 2-epimerase (non-hydrolysing): wecB (HP435_26545).
- Hexadecanoic acid <=> Palmitoyl-CoA. ATP + Hexadecanoic acid + CoA <=> AMP + Palmitoyl-CoA + Diphosphate (R01280, EC 6.2.1.3). Catalysed by long-chain-fatty-acid---CoA ligase: HP435_08495, HP435_14300.
- Ubiquinone + NADH + H+ => Ubiquinol + NAD+. Ubiquinone + NADH + H+ + 4 H+ <=> Ubiquinol + NAD+ + 4 H+ (R11945, EC 7.1.1.2). Catalysed by NADH-quinone oxidoreductase subunit D: HP435_26430; NADH-quinone oxidoreductase subunit H: nuoH (HP435_26425); NADH-quinone oxidoreductase subunit I: nuoI (HP435_26420); NADH-quinone oxidoreductase subunit K: nuoK (HP435_26410); NADH-quinone oxidoreductase subunit L: nuoL (HP435_26405); NADH-quinone oxidoreductase subunit N: nuoN (HP435_26395).
- D-Ribose 5-phosphate + D-Glyceraldehyde 3-phosphate + L-Glutamine <=> Pyridoxal phosphate. D-Ribose 5-phosphate + D-Glyceraldehyde 3-phosphate + L-Glutamine <=> Pyridoxal phosphate + L-Glutamate + 3 H2O + Orthophosphate (R10089, EC 4.3.3.6). Catalysed by pyridoxal 5'-phosphate synthase pdxS subunit: pdxS (HP435_00235); pyridoxal 5'-phosphate synthase pdxT subunit: pdxT (HP435_00240).
- 2-Oxoadipate <=> Glutaryl-CoA. 2-Oxoadipate + CoA + NAD+ <=> Glutaryl-CoA + CO2 + NADH + H+ (R01933, EC 1.2.1.-). Catalysed by dihydrolipoyl dehydrogenase: lpdA.
- Malonyl-[acyl-carrier protein] + Hexadecanoyl-[acp] <=> 3-Oxostearoyl-[acp]. Hexadecanoyl-[acp] + Malonyl-[acyl-carrier protein] <=> 3-Oxostearoyl-[acp] + Acyl-carrier protein + CO2 (R07762, EC 2.3.1.179). Catalysed by 3-oxoacyl-[acyl-carrier-protein] synthase II: fabF.
- (3R)-3-Hydroxyoctadecanoyl-[acyl-carrier protein] <=> (2E)-Octadecenoyl-[acp]. (3R)-3-Hydroxyoctadecanoyl-[acyl-carrier protein] <=> (2E)-Octadecenoyl-[acp] + H2O (R07764, EC 2.3.1.-, 4.2.1.-). Catalysed by 3-hydroxyacyl-[acyl-carrier-protein] dehydratase: fabZ.
- (2E)-Octadecenoyl-[acp] <=> Octadecanoyl-[acyl-carrier protein]. (2E)-Octadecenoyl-[acp] + NADH + H+ <=> Octadecanoyl-[acyl-carrier protein] + NAD+ (R07765, EC 1.3.1.9). Catalysed by enoyl-[acyl-carrier protein] reductase I: fabI.
- Retinol <=> Retinal. Retinol + NAD+ <=> Retinal + NADH + H+ (R02124, EC 1.1.1.1). Catalysed by alcohol dehydrogenase, propanol-preferring: adhP (HP435_22530).
- CoA <=> Acyl-carrier protein. CoA + Apo-[acyl-carrier protein] <=> Adenosine 3',5'-bisphosphate + Acyl-carrier protein (R01625, EC 2.7.8.7). Catalysed by holo-[acyl-carrier protein] synthase: acpS (HP435_03000).
- Butanoyl-CoA <=> Acetoacetyl-CoA. Butanoyl-CoA + Acetoacetate <=> Butanoic acid + Acetoacetyl-CoA (R01365, EC 2.8.3.9). Catalysed by acetate CoA/acetoacetate CoA-transferase beta subunit: HP435_11355.
- Acetoacetyl-CoA <=> Acetoacetate. Acetoacetyl-CoA + Acetate <=> Acetoacetate + Acetyl-CoA (R01359, EC 2.8.3.8). Catalysed by acetate CoA/acetoacetate CoA-transferase beta subunit: HP435_11355.
- 3-Oxopropanoate <=> beta-Alanine. beta-Alanine + 2-Oxoglutarate <=> 3-Oxopropanoate + L-Glutamate (R00908, EC 2.6.1.19). Catalysed by 4-aminobutyrate aminotransferase / (S)-3-amino-2-methylpropionate transaminase / 5-aminovalerate transaminase: gabT.
- Propanoyl-CoA <=> Propanoyl phosphate. Propanoyl-CoA + Orthophosphate <=> Propanoyl phosphate + CoA (R00921, EC 2.3.1.8). Catalysed by putative phosphotransacetylase: pduL.
- Fumarate <=> L-Aspartate. L-Aspartate <=> Fumarate + Ammonia (R00490, EC 4.3.1.1). Catalysed by aspartate ammonia-lyase: aspA (HP435_17495).
- L-Glutamate <=> L-Glutamine. L-Glutamine + H2O <=> L-Glutamate + Ammonia (R00256, EC 3.5.1.2, 6.3.5.5). Catalysed by carbamoyl-phosphate synthase large subunit: carB; phosphoribosylformylglycinamidine synthase subunit PurQ / glutaminase: purQ.
- L-Glutamate <=> D-Glutamate (R00260, EC 5.1.1.3). Catalysed by glutamate racemase: racE (HP435_09450).
- 2-Oxoglutarate <=> L-Glutamate. 2 L-Glutamate + NADP+ <=> L-Glutamine + 2-Oxoglutarate + NADPH + H+ (R00114, EC 1.4.1.13). Catalysed by glutamate synthase (NADPH) large chain: gltB.
- L-Glutamate <=> (S)-1-Pyrroline-5-carboxylate. (S)-1-Pyrroline-5-carboxylate + NAD+ + 2 H2O <=> L-Glutamate + NADH + H+ (R00707, EC 1.2.1.88). Catalysed by 1-pyrroline-5-carboxylate dehydrogenase: pruA.
- L-erythro-4-Hydroxyglutamate <=> L-1-Pyrroline-3-hydroxy-5-carboxylate. L-1-Pyrroline-3-hydroxy-5-carboxylate + NAD+ + 2 H2O <=> L-erythro-4-Hydroxyglutamate + NADH + H+ (R04444, EC 1.2.1.88). Catalysed by 1-pyrroline-5-carboxylate dehydrogenase: pruA.
- L-erythro-4-Hydroxyglutamate <=> L-1-Pyrroline-3-hydroxy-5-carboxylate. L-1-Pyrroline-3-hydroxy-5-carboxylate + NADP+ + 2 H2O <=> L-erythro-4-Hydroxyglutamate + NADPH + H+ (R04445, EC 1.2.1.88). Catalysed by 1-pyrroline-5-carboxylate dehydrogenase: pruA.
- L-erythro-4-Hydroxyglutamate <=> L-4-Hydroxyglutamate semialdehyde. L-erythro-4-Hydroxyglutamate + NADH + H+ <=> L-4-Hydroxyglutamate semialdehyde + NAD+ + H2O (R05051, EC 1.2.1.88). Catalysed by 1-pyrroline-5-carboxylate dehydrogenase: pruA.
- (4R)-4-Hydroxy-2-oxoglutarate <=> L-erythro-4-Hydroxyglutamate. D-Aspartate + (4R)-4-Hydroxy-2-oxoglutarate <=> Oxaloacetate + L-erythro-4-Hydroxyglutamate (R05053, EC 2.6.1.21). Catalysed by D-alanine transaminase: dat (HP435_11940).
- Glyoxylate <=> Glycolate. Glycolate + Acceptor <=> Glyoxylate + Reduced acceptor (R00476, EC 1.1.99.14). Catalysed by glycolate dehydrogenase iron-sulfur subunit: HP435_07775.
- Pyridoxine <=> Pyridoxine phosphate. ATP + Pyridoxine <=> ADP + Pyridoxine phosphate (R01909, EC 2.7.1.35). Catalysed by pyridoxine kinase: pdxK (HP435_18615).
- Glycine <=> L-Threonine. L-Threonine <=> Glycine + Acetaldehyde (R00751, EC 4.1.2.48). Catalysed by threonine aldolase: ltaE (HP435_16175).
- Ammonia <=> Hydroxylamine. Ammonia + NAD+ + H2O <=> Hydroxylamine + NADH + H+ (R00143, EC 1.7.99.1). Catalysed by hydroxylamine reductase: hcp (HP435_19010).
- Acetate <=> Acetyl adenylate. ATP + Acetate <=> Diphosphate + Acetyl adenylate (R00316, EC 6.2.1.1). Catalysed by acetyl-CoA synthetase: acsA.
- Acetyl adenylate <=> Acetyl-CoA. Acetyl adenylate + CoA <=> AMP + Acetyl-CoA (R00236, EC 6.2.1.1). Catalysed by acetyl-CoA synthetase: acsA.
- Acetaldehyde <=> Acetate. Acetaldehyde + NADP+ + H2O <=> Acetate + NADPH + H+ (R00711, EC 1.2.1.-). Catalysed by aldehyde dehydrogenase: HP435_27370.
- Pyruvate <=> Acetyl-CoA. Pyruvate + CoA + NAD+ <=> Acetyl-CoA + CO2 + NADH + H+ (R00209, EC 1.2.1.104). Catalysed by pyruvate dehydrogenase E1 component subunit alpha: pdhA (HP435_16155); dihydrolipoyl dehydrogenase: lpdA; pyruvate dehydrogenase E2 component (dihydrolipoyllysine-residue acetyltransferase): HP435_15405, HP435_16145, HP435_28105.
- Pyruvate <=> D-Alanine. D-Alanine + 2-Oxoglutarate <=> Pyruvate + D-Glutamate (R01148, EC 2.6.1.21). Catalysed by D-alanine transaminase: dat.
- Pyruvate <=> D-Alanine. D-Amino acid + Pyruvate <=> 2-Oxo acid + D-Alanine (R01344, EC 2.6.1.21). Catalysed by D-alanine transaminase: dat.
- Phosphoenolpyruvate <=> Pyruvate. Nucleoside triphosphate + Pyruvate <=> NDP + Phosphoenolpyruvate (R02320, EC 2.7.1.40). Catalysed by pyruvate kinase: pyk.
- Oxaloacetate <=> L-Aspartate. L-Aspartate + H2O + Oxygen <=> Oxaloacetate + Ammonia + Hydrogen peroxide (R00357, EC 1.4.3.16). Catalysed by L-aspartate oxidase: nadB.
- L-Threonine O-3-phosphate <=> D-1-Aminopropan-2-ol O-phosphate. L-Threonine O-3-phosphate <=> D-1-Aminopropan-2-ol O-phosphate + CO2 (R06530, EC 4.1.1.81). Catalysed by threonine-phosphate decarboxylase: cobD (HP435_06295).
- 2-Oxoglutarate <=> Succinyl-CoA. 2-Oxoglutarate + CoA + NAD+ <=> Succinyl-CoA + CO2 + NADH + H+ (R08549, EC 1.2.1.105). Catalysed by dihydrolipoyl dehydrogenase: lpdA.
- D-Glutamate <=> D-Glutamine. D-Glutamine + H2O <=> D-Glutamate + Ammonia (R01579, EC 3.5.1.2). Catalysed by phosphoribosylformylglycinamidine synthase subunit PurQ / glutaminase: purQ.
- 2-Methylprop-2-enoyl-CoA <=> (S)-3-Hydroxyisobutyryl-CoA. 2-Methylprop-2-enoyl-CoA + H2O <=> (S)-3-Hydroxyisobutyryl-CoA (R04224, EC 4.2.1.17). Catalysed by enoyl-CoA hydratase: HP435_24495.
- (S)-Methylmalonate semialdehyde <=> Propanoyl-CoA. (S)-Methylmalonate semialdehyde + CoA + NAD+ <=> Propanoyl-CoA + CO2 + NADH + H+ (R00935, EC 1.2.1.27). Catalysed by malonate-semialdehyde dehydrogenase (acetylating) / methylmalonate-semialdehyde dehydrogenase: HP435_10080.
- (S)-Methylmalonate semialdehyde <=> L-3-Aminoisobutanoate. L-3-Aminoisobutanoate + 2-Oxoglutarate <=> (S)-Methylmalonate semialdehyde + L-Glutamate (R04188, EC 2.6.1.22). Catalysed by 4-aminobutyrate aminotransferase / (S)-3-amino-2-methylpropionate transaminase / 5-aminovalerate transaminase: gabT.
- Phenylpyruvate <=> 2-Hydroxyphenylacetate. Phenylpyruvate + Oxygen <=> 2-Hydroxyphenylacetate + CO2 (R01372, EC 1.13.11.27). Catalysed by 4-hydroxyphenylpyruvate dioxygenase: hppD.
- D-Phenylalanine <=> Phenylpyruvate. D-Phenylalanine + 2-Oxoglutarate <=> Phenylpyruvate + D-Glutamate (R01582, EC 2.6.1.21). Catalysed by D-alanine transaminase: dat.
- Itaconate <=> Itaconyl-CoA. ATP + Itaconate + CoA <=> ADP + Orthophosphate + Itaconyl-CoA (R02404, EC 6.2.1.5). Catalysed by succinyl-CoA synthetase alpha subunit: sucD; succinyl-CoA synthetase beta subunit: sucC.
- GTP <=> Guanosine 3'-diphosphate 5'-triphosphate. ATP + GTP <=> AMP + Guanosine 3'-diphosphate 5'-triphosphate (R00429, EC 2.7.6.5). Catalysed by GTP pyrophosphokinase: HP435_21020.
- Guanosine 3'-diphosphate 5'-triphosphate <=> Guanosine 3',5'-bis(diphosphate). Guanosine 3'-diphosphate 5'-triphosphate + H2O <=> Guanosine 3',5'-bis(diphosphate) + Orthophosphate (R03409, EC 3.6.1.11, 3.6.1.40). Catalysed by exopolyphosphatase / guanosine-5'-triphosphate,3'-diphosphate pyrophosphatase: ppx (HP435_05740).
- GDP <=> GTP. GTP + Pyruvate <=> GDP + Phosphoenolpyruvate (R00430, EC 2.7.1.40). Catalysed by pyruvate kinase: pyk.
- Guanine <=> GMP. GMP + Diphosphate <=> Guanine + 5-Phospho-alpha-D-ribose 1-diphosphate (R01229, EC 2.4.2.8). Catalysed by hypoxanthine phosphoribosyltransferase: hpt (HP435_00875).
- Xanthine <=> Xanthosine 5'-phosphate. Xanthosine 5'-phosphate + Diphosphate <=> Xanthine + 5-Phospho-alpha-D-ribose 1-diphosphate (R02142, EC 2.4.2.8). Catalysed by hypoxanthine phosphoribosyltransferase: hpt.
- Xanthosine 5'-phosphate <=> Xanthosine. Xanthosine 5'-phosphate + H2O <=> Xanthosine + Orthophosphate (R02719, EC 3.1.3.5). Catalysed by 5'/3'-nucleotidase: surE.
- Xanthosine <=> Xanthine. Xanthosine + Orthophosphate <=> Xanthine + alpha-D-Ribose 1-phosphate (R02297, EC 2.4.2.1). Catalysed by purine-nucleoside phosphorylase: HP435_12335; purine-nucleoside phosphorylase: deoD.
- dGTP <=> Deoxyguanosine. dGTP + H2O <=> Deoxyguanosine + Triphosphate (R01856, EC 3.1.5.1). Catalysed by dGTPase: dgt (HP435_06235).
- Deoxyguanosine <=> dGMP. dGMP + H2O <=> Deoxyguanosine + Orthophosphate (R01968, EC 3.1.3.5). Catalysed by 5'/3'-nucleotidase: surE.
- Deoxyguanosine <=> Guanine. Deoxyguanosine + Orthophosphate <=> Guanine + 2-Deoxy-D-ribose 1-phosphate (R01969, EC 2.4.2.1). Catalysed by purine-nucleoside phosphorylase: HP435_12335; purine-nucleoside phosphorylase: deoD.
- Tetrahydrofolate <=> 10-Formyltetrahydrofolate. 10-Formyltetrahydrofolate + H2O <=> Formate + Tetrahydrofolate (R00944, EC 3.5.1.10). Catalysed by formyltetrahydrofolate deformylase: purU (HP435_07560), purU (HP435_24310).
- Tetrahydrofolate <=> 10-Formyltetrahydrofolate. L-Methionyl-tRNA + 10-Formyltetrahydrofolate <=> Tetrahydrofolate + N-Formylmethionyl-tRNA (R03940, EC 2.1.2.9). Catalysed by methionyl-tRNA formyltransferase: fmt (HP435_17715).
- Tetrahydrofolate <=> 5,10-Methenyltetrahydrofolate. 5'-Phosphoribosylglycinamide + 5,10-Methenyltetrahydrofolate + H2O <=> 5'-Phosphoribosyl-N-formylglycinamide + Tetrahydrofolate (R04326, EC 2.1.2.2). Catalysed by phosphoribosylglycinamide formyltransferase 1: purN.
- Adenosine <=> Adenine. Adenosine + Orthophosphate <=> Adenine + alpha-D-Ribose 1-phosphate (R01561, EC 2.4.2.1). Catalysed by purine-nucleoside phosphorylase: HP435_12335; purine-nucleoside phosphorylase: deoD; purine-nucleoside/S-methyl-5'-thioadenosine phosphorylase / adenosine deaminase: pgeF.
- AMP <=> Adenine. AMP + Diphosphate <=> Adenine + 5-Phospho-alpha-D-ribose 1-diphosphate (R00190, EC 2.4.2.7). Catalysed by adenine phosphoribosyltransferase: HP435_09925.
- dATP <=> dADP. dATP + Pyruvate <=> dADP + Phosphoenolpyruvate (R01138, EC 2.7.1.40). Catalysed by pyruvate kinase: pyk.
- dADP <=> dAMP. ATP + dAMP <=> ADP + dADP (R01547, EC 2.7.4.3). Catalysed by adenylate kinase: HP435_01600.
- dAMP <=> Deoxyadenosine. dAMP + H2O <=> Deoxyadenosine + Orthophosphate (R02088, EC 3.1.3.5). Catalysed by 5'/3'-nucleotidase: surE.
- Deoxyadenosine <=> Adenine. Deoxyadenosine + Orthophosphate <=> Adenine + 2-Deoxy-D-ribose 1-phosphate (R02557, EC 2.4.2.1). Catalysed by purine-nucleoside phosphorylase: HP435_12335; purine-nucleoside phosphorylase: deoD.
- Methanesulfonic acid <=> Sulfite. Methanesulfonic acid + Reduced FMN + Oxygen <=> FMN + Sulfite + H2O + Formaldehyde (R10206, EC 1.14.14.34, 1.14.14.5). Catalysed by FMN reductase: ssuE (HP435_24200).
- Cob(I)yrinate a,c diamide <=> Adenosyl cobyrinate a,c diamide. Cob(I)yrinate a,c diamide + ATP <=> Adenosyl cobyrinate a,c diamide + Triphosphate (R05220, EC 2.5.1.17). Catalysed by cob(I)alamin adenosyltransferase: cobO.
- 1-(5'-Phosphoribosyl)-5-amino-4-imidazolecarboxamide <=> 5-Amino-4-imidazolecarboxyamide. 1-(5'-Phosphoribosyl)-5-amino-4-imidazolecarboxamide + Diphosphate <=> 5-Amino-4-imidazolecarboxyamide + 5-Phospho-alpha-D-ribose 1-diphosphate (R04378, EC 2.4.2.7). Catalysed by adenine phosphoribosyltransferase: HP435_09925.
- Hypoxanthine <=> Deoxyinosine. Deoxyinosine + Orthophosphate <=> Hypoxanthine + 2-Deoxy-D-ribose 1-phosphate (R02748, EC 2.4.2.1). Catalysed by purine-nucleoside phosphorylase: HP435_12335; purine-nucleoside phosphorylase: deoD.
- IMP <=> Hypoxanthine. IMP + Diphosphate <=> Hypoxanthine + 5-Phospho-alpha-D-ribose 1-diphosphate (R01132, EC 2.4.2.8). Catalysed by hypoxanthine phosphoribosyltransferase: hpt.
- Dimethylallyl diphosphate <=> tRNA containing 6-isopentenyladenosine. Dimethylallyl diphosphate + tRNA adenine <=> Diphosphate + tRNA containing 6-isopentenyladenosine (R01122, EC 2.5.1.75). Catalysed by tRNA dimethylallyltransferase: miaA (HP435_16410).
- 3-Methyl-2-oxobutanoic acid <=> [Dihydrolipoyllysine-residue (2-methylpropanoyl)transferase] S-(2-methylpropanoyl)dihydrolipoyllysine. 3-Methyl-2-oxobutanoic acid + Enzyme N6-(lipoyl)lysine <=> [Dihydrolipoyllysine-residue (2-methylpropanoyl)transferase] S-(2-methylpropanoyl)dihydrolipoyllysine + CO2 (R01701, EC 1.2.4.4). Catalysed by 2-oxoisovalerate dehydrogenase E1 component subunit alpha: pdhA; 2-oxoisovalerate dehydrogenase E1 component subunit beta: HP435_12260.
- 2-Oxobutanoate <=> 2-(alpha-Hydroxypropyl)thiamine diphosphate. 2-Oxobutanoate + Thiamin diphosphate <=> 2-(alpha-Hydroxypropyl)thiamine diphosphate + CO2 (R10996, EC 1.2.4.4). Catalysed by 2-oxoisovalerate dehydrogenase E1 component subunit alpha: pdhA; 2-oxoisovalerate dehydrogenase E1 component subunit beta: HP435_12260.
- 2-(alpha-Hydroxypropyl)thiamine diphosphate <=> Enzyme N6-(S-propyldihydrolipoyl)lysine. 2-(alpha-Hydroxypropyl)thiamine diphosphate + Enzyme N6-(lipoyl)lysine <=> Enzyme N6-(S-propyldihydrolipoyl)lysine + Thiamin diphosphate (R10997, EC 1.2.4.4). Catalysed by 2-oxoisovalerate dehydrogenase E1 component subunit alpha: pdhA; 2-oxoisovalerate dehydrogenase E1 component subunit beta: HP435_12260.
- (S)-3-Methyl-2-oxopentanoic acid <=> [Dihydrolipoyllysine-residue (2-methylpropanoyl)transferase] S-(2-methylbutanoyl)dihydrolipoyllysine. (S)-3-Methyl-2-oxopentanoic acid + Enzyme N6-(lipoyl)lysine <=> [Dihydrolipoyllysine-residue (2-methylpropanoyl)transferase] S-(2-methylbutanoyl)dihydrolipoyllysine + CO2 (R04225, EC 1.2.4.4). Catalysed by 2-oxoisovalerate dehydrogenase E1 component subunit alpha: pdhA; 2-oxoisovalerate dehydrogenase E1 component subunit beta: HP435_12260.
- D-Fructose <=> D-Fructose 6-phosphate. ATP + D-Fructose <=> ADP + D-Fructose 6-phosphate (R00760, EC 2.7.1.4). Catalysed by fructokinase: HP435_22795.
- D-Fructose 1-phosphate <=> Glycerone phosphate. D-Fructose 1-phosphate <=> Glycerone phosphate + D-Glyceraldehyde (R02568, EC 4.1.2.13). Catalysed by fructose-bisphosphate aldolase, class II: fba.

This pathway is Metabolic pathways - Brevibacillus sp. HD3.3A.
KEGG pathway breh01100
